A KEGG organism pathway
Organism: Hymenobacter sp. APR13 (Prokaryotes > Bacteria > Bacteroidota > Hymenobacter)
Derived from the reference map by orthology, which does not show that the pathway is active here.

[Reactions]
- L-Aspartate => 4-Phospho-L-aspartate. ATP + L-Aspartate <=> ADP + 4-Phospho-L-aspartate (R00480, EC 2.7.2.4). Catalysed by aspartate kinase: N008_01410, N008_19285; bifunctional aspartokinase / homoserine dehydrogenase 1: N008_08750.
- Sulfate => Adenylyl sulfate. ATP + Sulfate <=> Diphosphate + Adenylyl sulfate (R00529, EC 2.7.7.4). Catalysed by sulfate adenylyltransferase subunit 1: N008_15445; sulfate adenylyltransferase subunit 2: N008_15450.
- Pyruvate + L-Aspartate 4-semialdehyde => (2S,4S)-4-Hydroxy-2,3,4,5-tetrahydrodipicolinate. L-Aspartate 4-semialdehyde + Pyruvate <=> (2S,4S)-4-Hydroxy-2,3,4,5-tetrahydrodipicolinate + H2O (R10147, EC 4.3.3.7). Catalysed by 4-hydroxy-tetrahydrodipicolinate synthase: N008_18875.
- (2S,4S)-4-Hydroxy-2,3,4,5-tetrahydrodipicolinate => 2,3,4,5-Tetrahydrodipicolinate. 2,3,4,5-Tetrahydrodipicolinate + NAD+ + H2O <=> (2S,4S)-4-Hydroxy-2,3,4,5-tetrahydrodipicolinate + NADH + H+ (R04198, EC 1.17.1.8). Catalysed by 4-hydroxy-tetrahydrodipicolinate reductase: N008_13715.
- (2S,4S)-4-Hydroxy-2,3,4,5-tetrahydrodipicolinate => 2,3,4,5-Tetrahydrodipicolinate. 2,3,4,5-Tetrahydrodipicolinate + NADP+ + H2O <=> (2S,4S)-4-Hydroxy-2,3,4,5-tetrahydrodipicolinate + NADPH + H+ (R04199, EC 1.17.1.8). Catalysed by 4-hydroxy-tetrahydrodipicolinate reductase: N008_13715.

[Other genes on the map]
- N008_05680: aspartate-semialdehyde dehydrogenase [K00133; EC 1.2.1.11]

This pathway is Monobactam biosynthesis - Hymenobacter sp. APR13.
KEGG pathway hym00261
Class: Metabolism > Biosynthesis of other secondary metabolites
